Vitamin B6 metabolism in Escherichia coli DEC1D
Subsystem of AGORA2 Escherichia coli DEC1D, a genome-scale metabolic model of Escherichia coli DEC1D, version 2.01. It holds 15 reactions and 23 genes.

1. Erythrose 4-phosphate dehydrogenase, EC 1.2.1.72
   D-Erythrose 4-phosphate + H2O + NAD+ <=> 4-Phospho-D-erythronate + 2 H+ + NADH  (cytosol)
   Genes: 868136.3.2205.peg

2. Erythronate 4-phosphate (4per) dehydrogenase, EC 1.1.1.290
   4-Phospho-D-erythronate + NAD+ <=> H+ + NADH + 2-Oxo-3-hydroxy-4-phosphobutanoate  (cytosol)
   Genes: 868136.3.3239_3.peg or 868136.3.3725_4.peg or 868136.3.3812_4.peg

3. O-Phospho-4-hydroxy-L-threonine:2-oxoglutarate aminotransferase, EC 2.6.1.52
   L-glutamate + 2-Oxo-3-hydroxy-4-phosphobutanoate <=> 2-Oxoglutarate + O-Phospho-4-hydroxy-L-threonine  (cytosol)
   Genes: 868136.3.1508.peg

4. 4-Hydroxy-L-threonine synthase, EC 4.2.3.1
   H2O + O-Phospho-4-hydroxy-L-threonine => 4-Hydroxy-L-threonine + phosphate  (cytosol)
   Genes: WP_000781069.1 or BC41_RS21555

5. NAD-dependent threonine 4-phosphate dehydrogenase, EC 1.1.1.262
   NAD+ + O-Phospho-4-hydroxy-L-threonine <=> 2-Amino-3-oxo-4-phosphonooxybutyrate + H+ + NADH  (cytosol)
   Genes: 868136.3.1209_7.peg or 868136.3.602_6.peg

6. 4-hydroxythreonine-4-phosphate dehydrogenase, EC 1.1.1.262
   2-Amino-3-oxo-4-phosphonooxybutyrate + H+ => 3-Amino-2-oxopropyl phosphate + CO2  (cytosol)
   Genes: BC41_RS21325 or WP_001059581.1 or BC41_RS18500

7. pyridoxine 5-phosphate synthase, EC 2.6.99.2
   3-Amino-2-oxopropyl phosphate + 1-deoxy-D-xylulose 5-phosphate => 2 H2O + H+ + Pyridoxine 5-phosphate + phosphate  (cytosol)
   Genes: 868136.3.3462.peg

8. Pyridoxine 5-Phosphate Oxidase, EC 1.4.3.5
   O2 + Pyridoxine 5-phosphate => Hydrogen peroxide + Pyridoxal 5-phosphate  (cytosol)
   Genes: 868136.3.2473.peg

9. Pyridoxal 5-Phosphate Phosphatase, EC 3.1.3.74
   H2O + Pyridoxal 5-phosphate => phosphate + Pyridoxal  (cytosol)
   Genes: 868136.3.1286_16.peg

10. Pyridoxal Kinase, EC 2.7.1.35
   ATP + Pyridoxal => ADP + H+ + Pyridoxal 5-phosphate  (cytosol)
   Genes: 868136.3.2471_11.peg or 868136.3.3325_11.peg

11. pyridoxine 5-phosphate oxidase (anaerboic, EC 1.4.3.5
   NAD+ + Pyridoxine 5-phosphate => H+ + NADH + Pyridoxal 5-phosphate  (cytosol)

12. 4-(phosphonooxy)threonine:NAD oxidoreductase
   NAD+ + O-Phospho-4-hydroxy-L-threonine <=> 3-Amino-2-oxopropyl phosphate + CO2 + NADH  (cytosol)
   Genes: BC41_RS18500 or WP_001059581.1 or BC41_RS21325

13. Pyridoxamine Kinase, EC 2.7.1.35
   ATP + Pyridoxamine => ADP + H+ + Pyridoxamine 5-phosphate  (cytosol)
   Genes: (BC41_RS13000 or WP_001339630.1 or BC41_RS09055) or (WP_000241658.1 or BC41_RS21560)

14. Pyridoxamine 5-Phosphate Oxidase, EC 1.4.3.5
   H2O + O2 + Pyridoxamine 5-phosphate => Hydrogen peroxide + Ammonium + Pyridoxal 5-phosphate  (cytosol)
   Genes: BC41_RS12990

15. Pyridoxine Kinase, EC 2.7.1.35
   ATP + Pyridoxine => ADP + H+ + Pyridoxine 5-phosphate  (cytosol)
   Genes: (BC41_RS09055 or WP_001339630.1 or BC41_RS13000) or (WP_000241658.1 or BC41_RS21560)